AGORA2 Bacteroides vulgatus ERR2221272: Pyrimidine catabolism
Organism: Bacteroides vulgatus ERR2221272
9 reactions and 7 genes.

reaction | equation | compartment | EC | gene rule | PMID
DCMP Deaminase | dCMP + H2O + H+ <=> dUMP + Ammonium | cytosol | 3.5.4.12 | ERR2221272.contigs.RAST.CDS.2693 | -
5-Nucleotidase (dUMP) | dUMP + H2O => Deoxyuridine + phosphate | cytosol | 3.1.3.5, 3.1.3.89 | (ERR2221272.contigs.RAST.CDS.2801 or ERR2221272.contigs.RAST.CDS.2657 or ERR2221272.contigs.RAST.CDS.2658) or ERR2221272.contigs.RAST.CDS.466 | -
DUTP Diphosphatase | dUTP + H2O => dUMP + H+ + Diphosphate | cytosol | 3.6.1.-, 3.6.1.23, 3.6.1.9 | ERR2221272.contigs.RAST.CDS.3272 | -
5-Nucleotidase (UMP) | H2O + UMP => phosphate + Uridine | cytosol | 3.1.3.5 | ERR2221272.contigs.RAST.CDS.2801 or ERR2221272.contigs.RAST.CDS.2657 or ERR2221272.contigs.RAST.CDS.2658 | -
5-Nucleotidase (dCMP) | dCMP + H2O => Deoxycytidine + phosphate | cytosol | 3.1.3.5, 3.1.3.89 | ERR2221272.contigs.RAST.CDS.2657 or ERR2221272.contigs.RAST.CDS.2801 or ERR2221272.contigs.RAST.CDS.2658 | -
Deoxycytidine Deaminase | Deoxycytidine + H2O + H+ => Deoxyuridine + Ammonium | cytosol | 3.5.4.5 | ERR2221272.contigs.RAST.CDS.3126 | -
5-Nucleotidase (CMP) | CMP + H2O => Cytidine + phosphate | cytosol | 3.1.3.5, 3.1.3.91 | ERR2221272.contigs.RAST.CDS.2658 or ERR2221272.contigs.RAST.CDS.2657 or ERR2221272.contigs.RAST.CDS.2801 | -
Cytidine Deaminase | Cytidine + H2O + H+ => Ammonium + Uridine | cytosol | 3.5.4.5 | ERR2221272.contigs.RAST.CDS.3126 | -
5-Nucleotidase (dTMP) | dTMP + H2O => phosphate + Thymidine | cytosol | 3.1.3.35, 3.1.3.5, 3.1.3.89 | ERR2221272.contigs.RAST.CDS.2658 or ERR2221272.contigs.RAST.CDS.2801 or ERR2221272.contigs.RAST.CDS.2657 | -

Genes: ERR2221272.contigs.RAST.CDS.3126, ERR2221272.contigs.RAST.CDS.2693, ERR2221272.contigs.RAST.CDS.3272, ERR2221272.contigs.RAST.CDS.2801, ERR2221272.contigs.RAST.CDS.2657, ERR2221272.contigs.RAST.CDS.2658, ERR2221272.contigs.RAST.CDS.466